Cardiolipin Biosynthesis CL(20:4(5Z,8Z,11Z,14Z)/22:5(4Z,7Z,10Z,13Z,16Z)/18:2(9Z,12Z)/20:4(5Z,8Z,11Z,14Z)) (SMP0253981)

Organism: Homo sapiens
Category: Metabolite Pathway / Metabolic

Summary
Cardiolipin (CL) is an important component of the inner mitochondrial membrane where it constitutes about 20% of the total lipid composition. It is essential for the optimal function of numerous enzymes that are involved in mitochondrial energy metabolism (Wikipedia). Cardiolipin biosynthesis occurs mainly in the mitochondria, but there also exists an alternative synthesis route for CDP-diacylglycerol that takes place in the endoplasmic reticulum. This second route may supplement this pathway. All membrane-localized enzymes are coloured dark green in the image. First, dihydroxyacetone phosphate (or glycerone phosphate) from glycolysis is used by the cytosolic enzyme glycerol-3-phosphate dehydrogenase [NAD(+)] to synthesize sn-glycerol 3-phosphate. Second, the mitochondrial outer membrane enzyme glycerol-3-phosphate acyltransferase esterifies an acyl-group to the sn-1 position of sn-glycerol 3-phosphate to form 1-acyl-sn-glycerol 3-phosphate (lysophosphatidic acid or LPA). Third, the enzyme 1-acyl-sn-glycerol-3-phosphate acyltransferase converts LPA into phosphatidic acid (PA or 1,2-diacyl-sn-glycerol 3-phosphate) by esterifying an acyl-group to the sn-2 position of the glycerol backbone. PA is then transferred to the inner mitochondrial membrane to continue cardiolipin synthesis. Fourth, magnesium-dependent phosphatidate cytidylyltransferase catalyzes the conversion of PA into CDP-diacylglycerol. Fifth, CDP-diacylglycerol--glycerol-3-phosphate 3-phosphatidyltransferase synthesizes phosphatidylglycerophosphate (PGP). Sixth, phosphatidylglycerophosphatase and protein-tyrosine phosphatase dephosphorylates PGP to form phosphatidylglycerol (PG). Last, cardiolipin synthase catalyzes the synthesis of cardiolipin by transferring a phosphatidyl group from a second CDP-diacylglycerol to PG. It requires a divalent metal cation cofactor.

Proteins
Glycerol-3-phosphate dehydrogenase [NAD(+)], cytoplasmic (GPD1, P21695); 1-Acyl-sn-glycerol-3-phosphate acyltransferase epsilon (AGPAT5, Q9NUQ2); Phosphatidate cytidylyltransferase 2 (CDS2, O95674); CDP-diacylglycerol--glycerol-3-phosphate 3-phosphatidyltransferase, mitochondrial (PGS1, Q32NB8); Phosphatidylglycerophosphatase and protein-tyrosine phosphatase 1 (PTPMT1, Q8WUK0); Cardiolipin synthase (CRLS1, Q9UJA2); Glycerol-3-phosphate acyltransferase

Genes in the diagram
GPAM

Metabolites
Arachidonyl-CoA; CDP-DG(18:2(9Z,12Z)/20:4(5Z,8Z,11Z,14Z)); CDP-DG(20:4(5Z,8Z,11Z,14Z)/22:5(4Z,7Z,10Z,13Z,16Z)); Coenzyme A; Cytidine monophosphate; Cytidine triphosphate; Dihydroxyacetone phosphate; Glycerol 3-phosphate; Hydrogen Ion; LysoPA(20:4(5Z,8Z,11Z,14Z)/0:0); NAD; NADH; Osbondoyl-CoA; PA(20:4(5Z,8Z,11Z,14Z)/22:5(4Z,7Z,10Z,13Z,16Z)); PG(16:0/16:0); PGP(20:4(5Z,8Z,11Z,14Z)/22:5(4Z,7Z,10Z,13Z,16Z)); Phosphate; Pyrophosphate; Water

Reactions among these elements
1. Dihydroxyacetone phosphate + NADH => Glycerol 3-phosphate + NAD; catalysed by Glycerol-3-phosphate dehydrogenase [NAD(+)], cytoplasmic (GPD1)
2. Arachidonyl-CoA + Glycerol 3-phosphate => Coenzyme A + LysoPA(20:4(5Z,8Z,11Z,14Z)/0:0); catalysed by Glycerol-3-phosphate acyltransferase (GPAM)
3. LysoPA(20:4(5Z,8Z,11Z,14Z)/0:0) + Osbondoyl-CoA => PA(20:4(5Z,8Z,11Z,14Z)/22:5(4Z,7Z,10Z,13Z,16Z)) + Coenzyme A; catalysed by 1-Acyl-sn-glycerol-3-phosphate acyltransferase epsilon (AGPAT5)
4. Cytidine triphosphate + PA(20:4(5Z,8Z,11Z,14Z)/22:5(4Z,7Z,10Z,13Z,16Z)) => Pyrophosphate + CDP-DG(20:4(5Z,8Z,11Z,14Z)/22:5(4Z,7Z,10Z,13Z,16Z)); catalysed by Phosphatidate cytidylyltransferase 2 (CDS2)
5. CDP-DG(20:4(5Z,8Z,11Z,14Z)/22:5(4Z,7Z,10Z,13Z,16Z)) + Glycerol 3-phosphate => PGP(20:4(5Z,8Z,11Z,14Z)/22:5(4Z,7Z,10Z,13Z,16Z)) + Cytidine monophosphate; catalysed by CDP-diacylglycerol--glycerol-3-phosphate 3-phosphatidyltransferase, mitochondrial (PGS1)

References
PMID 16678169, PMID 21173190, PMID 22409430, PMID 18238778, PMID 24549054, PMID 7772607, PMID 14702039, PMID 17974005